Vitamin A metabolism in Streptococcus agalactiae CCUG 91
Subsystem of AGORA2 Streptococcus agalactiae CCUG 91, a genome-scale metabolic model of Streptococcus agalactiae CCUG 91, version 2.01. It holds 4 reactions and 7 genes.

1. Retinol Dehydrogenase (All-Trans), EC 1.1.1.1, 1.1.1.105
   NAD+ + All-trans-Retinol <-> H+ + NADH + All-trans-Retinal  (cytosol)
   Genes: SAG0049_RS113755 or SAG0049_RS118505 or QOR44_RS07990 [WP_001200719.1] or SAG0049_RS113750

2. Retinol Isomerase (11-Cis), EC 5.2.1.7
   All-trans-Retinol <-> 11-cis-retinol  (cytosol)
   Genes: tpiA [WP_000087883.1]

3. Long-Chain-Alcohol O-Fatty-Acyltransferase, EC 2.3.1.75, 2.3.1.76, 2.3.1.135
   Palmitoyl-CoA (n-C16:0CoA) + 11-cis-retinol <-> 11-Cis-Retinyl-Palmitate + CoA  (cytosol)
   Genes: WP_032455382.1 or SAG0049_RS115285

4. Acyl-CoA:retinol O-acyltransferase
   Acyl coenzyme A + All-trans-Retinol <-> Retinyl Ester + CoA + H+  (cytosol)
   Genes: WP_032455382.1 or SAG0049_RS115285